2702.343 (emmamglass/Gardnerella_Pangenome): Glycolysis / Gluconeogenesis
Organism: Gardnerella vaginalis
20 reactions and 31 genes.
The model file names no subsystems; reactions are grouped by the subsystem or pathway that their identifiers have in BiGG, VMH, KEGG or MetaCyc, so a group may be only a fragment of its pathway.
Identifiers like gvh:HMPREF9231_1168 are KEGG genes, often of other species, which seem to stand in for this genome's matching genes.

1. Phosphoglucomutase, EC 5.4.2.2, 5.4.2.5
   Glucose-1-phosphate <-> D-glucose-6-phosphate  (cytosol)
   Genes: gvh:HMPREF9231_1168 or stur:STURON_00823

2. Glucose-6-Phosphate Isomerase, EC 5.1.3.15, 5.3.1.9
   D-glucose-6-phosphate <-> beta-D-Glucose 6-phosphate  (cytosol)
   Genes: gvh:HMPREF9231_0314 or vei:Veis_4222

3. Glucose-6-Phosphate Isomerase, EC 5.3.1.9
   beta-D-Glucose 6-phosphate <-> D-fructose-6-phosphate  (cytosol)
   Genes: gvh:HMPREF9231_0314 or vei:Veis_4222

4. Glucokinase, EC 2.7.1.1, 2.7.1.2
   ATP + beta-D-Glucose <-> ADP + H+ + beta-D-Glucose 6-phosphate  (cytosol)
   Genes: gvg:HMPREF0421_20897 or art:Arth_0580 or gvh:HMPREF9231_0053 or cazo:G3A45_06055 or tto:Thethe_01622 or pmo:Pmob_0855

5. (S)-Lactate:NAD+ oxidoreductase, EC 1.1.1.27
   L-Lactate + NAD <-> NADH + Pyruvate + H+  (cytosol)
   Genes: gvg:HMPREF0421_20527 or gvh:HMPREF9231_0845

6. ATP:pyruvate 2-O-phosphotransferase, EC 2.7.1.40
   ADP + Phosphoenolpyruvate + H+ <-> ATP + Pyruvate  (cytosol)
   Genes: gvg:HMPREF0421_20976

7. pyruvate dehydrogenase E1 component alpha subunit, EC 1.2.4.1, 2.2.1.6, 4.1.1.1
   Pyruvate + TPP + H+ -> CO2 + 2-Hydroxyethyl-ThPP  (cytosol)
   Genes: gvg:HMPREF0421_20896

8. Aldose 1-epimerase, EC 5.1.3.3
   D-Glucose <-> beta-D-Glucose  (cytosol)
   Genes: gvg:HMPREF0421_21170

9. Polyphosphate:D-glucose 6-phosphotransferase, EC 2.7.1.63
   beta-D-Glucose -> beta-D-Glucose 6-phosphate  (cytosol)
   Genes: gvg:HMPREF0421_20797

10. 2-Phospho-D-glycerate 2,3-phosphomutase, EC 5.4.2.1, 5.4.2.11, 5.4.2.12
   3-Phosphoglycerate <-> 2-Phospho-D-glycerate  (cytosol)
   Genes: mib:UY43_C0001G0586 or bcho:BcFMB_06125 or ccz:CCALI_02366 or bths:CNY62_11350 or gvg:HMPREF0421_20538

11. 14-3-2-protein, EC 4.2.1.11
   2-Phospho-D-glycerate <-> H2O + Phosphoenolpyruvate  (cytosol)
   Genes: gvg:HMPREF0421_20718

12. ALCOHOL-DEHYDROG-RXN, EC 1.1.1.1, 1.1.1.71
   Ethanol + NAD <-> NADH + H+ + Acetaldehyde  (cytosol)
   Genes: gvg:HMPREF0421_21285 or gvg:HMPREF0421_20841

13. 3-PGK, EC 2.7.2.3
   ATP + 3-Phosphoglycerate <-> ADP + 1,3-Bisphospho-D-glycerate  (cytosol)
   Genes: dsd:GD606_04755 or gvg:HMPREF0421_20767

14. 3-phosphoglyceraldehyde dehydrogenase, EC 1.2.1.12, 1.2.1.59
   NAD + Phosphate + Glyceraldehyde3-phosphate <-> 1,3-Bisphospho-D-glycerate + NADH + H+  (cytosol)
   Genes: gvg:HMPREF0421_21168

15. 1,6-Diphosphofructose aldolase, EC 4.1.2.13
   1,6-di-O-phosphonato-beta-D-fructofuranose <-> Glycerone-phosphate + Glyceraldehyde3-phosphate  (cytosol)
   Genes: gvh:HMPREF9231_1338

16. Triosephosphate Isomerase, EC 5.3.1.1
   Glyceraldehyde3-phosphate <-> Glycerone-phosphate  (cytosol)
   Genes: gvg:HMPREF0421_20768 or tgy:X802_05030

17. Alpha-D-Glucose-1-Phosphate Phosphohydrolase, EC 3.1.3.10
   H2O + Glucose-1-phosphate -> Phosphate + ALPHA-D-GLUCOSE  (cytosol)
   Genes: gvh:HMPREF9231_1023

18. ATP:alpha-D-glucose 6-phosphotransferase, EC 2.7.1.1, 2.7.1.2
   ATP + ALPHA-D-GLUCOSE <-> ADP + H+ + 6-O-phosphonato-alpha-D-glucopyranose  (cytosol)
   Genes: gvg:HMPREF0421_20897 or art:Arth_0580 or gvh:HMPREF9231_0053 or cazo:G3A45_06055 or tto:Thethe_01622 or pmo:Pmob_0855

19. RXN-6182, EC 5.3.1.9
   6-O-phosphonato-alpha-D-glucopyranose <-> 6-O-phosphonato-beta-D-fructofuranose  (cytosol)
   Genes: gvh:HMPREF9231_0314 or vei:Veis_4222

20. Polyphosphate:D-glucose 6-phosphotransferase, EC 2.7.1.63
   ALPHA-D-GLUCOSE -> 6-O-phosphonato-alpha-D-glucopyranose  (cytosol)
   Genes: gvg:HMPREF0421_20797